L-serine biosynthesis I in Bifidobacterium animalis
Subsystem of YL2 (AGStecher/OMM12-Resource), a genome-scale metabolic model of Bifidobacterium animalis. It holds 5 reactions and 3 genes.

reaction | equation | compartment | EC | gene rule | PMID
rxn00420_c0: O-phospho-L-serine phosphohydrolase | H2O + phosphoserine => Phosphate + L-Serine | cytosol | 3.1.3.3 | QQQ90325_1 | -
rxn01101_c0: 3-Phospho-D-glycerate:NAD+ 2-oxidoreductase | NAD + 3-Phosphoglycerate <=> H+ + NADH + 3-Phosphonooxypyruvate | cytosol | 1.1.1.95 | QQQ89864_1 | -
rxn02914_c0: 3-Phosphoserine:2-oxoglutarate aminotransferase | 2-Oxoglutarate + phosphoserine <=> L-Glutamate + 3-Phosphonooxypyruvate | cytosol | 2.6.1.52 | QQQ90491_1 | -
rxn03445_c0: O-Phospho-4-hydroxy-L-threonine:2-oxoglutarate aminotransferase | 2-Oxoglutarate + 4-(Phosphonooxy)-threonine <=> L-Glutamate + 2-Oxo-3-hydroxy-4-phosphobutanoate | cytosol | 2.6.1.52 | QQQ90491_1 | -
rxn02046_c0: D-O-Phosphoserine phosphohydrolase | H2O + D-O-Phosphoserine => Phosphate + D-Serine | cytosol | 3.1.3.3 | QQQ90325_1 | -

Genes: QQQ90325_1, QQQ89864_1, QQQ90491_1